One subsystem of AGORA2 Yersinia enterocolitica IP 10393, a genome-scale metabolic model of Yersinia enterocolitica IP 10393, version 2.01: 5 reactions and 5 genes.

1. GD1b synthase
   CMP-N-acetyl-beta-neuraminate(2-) + ganglioside GM1 <-> CMP + GD1b + H+  (cytosol)
   Genes: D322_RS06280 or WP_005163548.1

2. GD2 synthase
   N-Acetyl-D-galactosaminyl-1,4-beta-N-acetylneuraminyl-2,3-alpha-D- galactosyl-1,4-beta-D-glucosylceramide + CMP-N-acetyl-beta-neuraminate(2-) <-> CMP + GD2 + H+  (cytosol)
   Genes: D322_RS06280 or WP_005163548.1

3. GQ1 synthase
   CMP-N-acetyl-beta-neuraminate(2-) + GT1a <-> CMP + GQ1 + H+  (cytosol)
   Genes: D322_RS06280 or WP_005163548.1

4. GT1b synthase
   CMP-N-acetyl-beta-neuraminate(2-) + N-acetylneuraminosyl-D-galactosyl-N-acetyl-D-galactosaminyl-(N-acetylneuraminosyl)-D-galactosyl-D-glucosylceramide dianion <-> CMP + GT1b + H+  (cytosol)
   Genes: WP_005163548.1 or D322_RS06280

5. Sialidase, Cytosol (Neu2)
   GT1b + H2O -> N-acetylneuraminate + GD1b  (cytosol)
   Genes: D322_RS13460 or D322_RS15870 or D322_RS18135

Genes: D322_RS06280, WP_005163548.1, D322_RS13460, D322_RS15870, D322_RS18135

Subsystem: O-glycan degradation